One subsystem of Path2Models BMID000000140854, a genome-scale metabolic model of Geobacter bemidjiensis (strain Bem / ATCC BAA-1014 / DSM 16622): 26 reactions and 63 genes.
The model assigns no subsystems; reactions are grouped by the KEGG pathway of their KEGG reaction, so a group may be only a fragment of its pathway. Arrows are two-way because the pipeline did not curate directions.

reaction | equation | compartment | EC | gene rule | PMID
oxalosuccinate carboxy-lyase (2-oxoglutarate-forming) | H(+) + oxalatosuccinate(3-) <-> CO(2) + 2-oxoglutarate | intracellular | 1.1.1.41, 1.1.1.42, 4.1.1.- | Gbem_2901 | -
2-oxoglutarate:ferredoxin oxidoreductase (decarboxylating) | 2 H(+) + CO(2) + 2 reduced ferredoxin + succinyl-CoA(5-) <-> CoA + 2 oxidized ferredoxin + 2-oxoglutarate | intracellular | 1.2.7.3 | Gbem_2896 or Gbem_2897 or Gbem_2898 or Gbem_2899 or Gbem_3084 or Gbem_3085 or Gbem_3086 or Gbem_3087 or Gbem_0704 or Gbem_0705 or Gbem_0706 | -
R00621 | 2 H(+) + 2-oxoglutarate + Thiamine diphosphate <-> CO(2) + 3-Carboxy-1-hydroxypropyl-ThPP | intracellular | 1.2.4.2 | Gbem_0704 or Gbem_0705 or Gbem_0706 or Gbem_2896 or Gbem_2897 or Gbem_2898 or Gbem_2899 or Gbem_3084 or Gbem_3085 or Gbem_3086 or Gbem_3087 | -
R03316 | [Dihydrolipoyllysine-residue succinyltransferase] S-succinyldihydrolipoyllysine + Thiamine diphosphate <-> 3-Carboxy-1-hydroxypropyl-ThPP + Enzyme N6-(lipoyl)lysine | intracellular | 1.2.4.2 | Gbem_0704 or Gbem_0705 or Gbem_0706 or Gbem_2896 or Gbem_2897 or Gbem_2898 or Gbem_2899 or Gbem_3084 or Gbem_3085 or Gbem_3086 or Gbem_3087 | -
R03270 | H(+) + [Dihydrolipoyllysine-residue acetyltransferase] S-acetyldihydrolipoyllysine + Thiamine diphosphate <-> 2-Hydroxyethyl-ThPP + Enzyme N6-(lipoyl)lysine | intracellular | 1.2.4.1 | Gbem_0459 or Gbem_0460 or Gbem_2251 or Gbem_2257 or Gbem_0461 or Gbem_0706 or Gbem_2250 | -
pyruvate:thiamin diphosphate acetaldehydetransferase (decarboxylating) | H(+) + H(+) + pyruvate + Thiamine diphosphate <-> CO(2) + 2-Hydroxyethyl-ThPP | intracellular | 1.2.4.1, 2.2.1.6, 4.1.1.1 | Gbem_0459 or Gbem_0460 or Gbem_2251 or Gbem_2257 or Gbem_2745 or Gbem_2746 or Gbem_0461 or Gbem_0706 or Gbem_2250 or MetaCyc_GHFR_290_MONOMER or MetaCyc_GHFR_2303_MONOMER or MetaCyc_GHFR_2310_MONOMER | -
GTP:oxaloacetate carboxy-lyase (adding GTP;phosphoenolpyruvate-forming) | H(+) + oxaloacetate + GTP <-> CO(2) + GDP(2-) + phosphoenolpyruvate | intracellular | 4.1.1.32 | Gbem_0734 or Gbem_0226 or Gbem_0733 or MetaCyc_GHFR_228_MONOMER or MetaCyc_GHFR_738_MONOMER or MetaCyc_GHFR_739_MONOMER | -
ITP:oxaloacetate carboxy-lyase (adding ITP; phosphoenolpyruvate-forming) | H(+) + CO(2) + phosphoenolpyruvate + IDP <-> ITP(3-) + oxaloacetate | intracellular | 4.1.1.32, 4.1.1.49 | Gbem_0734 or Gbem_0226 or Gbem_0733 | -
Succinate:CoA ligase (IDP-forming) | H(+) + phosphate + IDP + succinyl-CoA(5-) <-> CoA + succinate(2-) + ITP(3-) | intracellular | 6.2.1.4 | Gbem_0259 or Gbem_0260 or Gbem_1464 or Gbem_1465 or Gbem_3222 or Gbem_3223 | -
Succinate:CoA ligase (ADP-forming) | ADP + phosphate + succinyl-CoA(5-) <-> CoA + succinate(2-) + ATP | intracellular | 6.2.1.4, 6.2.1.5 | Gbem_0259 or Gbem_0260 or Gbem_1464 or Gbem_1465 or Gbem_3222 or Gbem_3223 | -
Succinate:CoA ligase (GDP-forming) | H(+) + CoA + succinate(2-) + GTP <-> GDP(2-) + phosphate + succinyl-CoA(5-) | intracellular | 6.2.1.4 | Gbem_0259 or Gbem_0260 or Gbem_1464 or Gbem_1465 or Gbem_3222 or Gbem_3223 | -
succinyl-CoA:enzyme N6-(dihydrolipoyl)lysine S-succinyltransferase | dihydrolipoylprotein + succinyl-CoA(5-) <-> CoA + [Dihydrolipoyllysine-residue succinyltransferase] S-succinyldihydrolipoyllysine | intracellular | 2.3.1.61 | Gbem_0705 or Gbem_0704 or Gbem_0706 or Gbem_2896 or Gbem_2897 or Gbem_2898 or Gbem_2899 or Gbem_3084 or Gbem_3085 or Gbem_3086 or Gbem_3087 | -
Succinate:ubiquinone oxidoreductase | succinate(2-) + Ubiquinone <-> Ubiquinol + fumarate(2-) | intracellular | 1.3.5.1 | Gbem_3332 or Gbem_3333 or Gbem_3334 or Gbem_3597 | -
(S)-malate hydro-lyase (fumarate-forming) | H2O + fumarate(2-) <-> (S)-malate | intracellular | 4.2.1.2 | Gbem_0889 or MetaCyc_GHFR_900_MONOMER | -
(S)-malate:NAD+ oxidoreductase | H(+) + NADH(2-) + oxaloacetate <-> NAD(+) + (S)-malate | intracellular | 1.1.1.299, 1.1.1.37, 1.1.1.38 | Gbem_2900 | -
enzyme N6-(dihydrolipoyl)lysine:NAD+ oxidoreductase | H(+) + NADH(2-) + Enzyme N6-(lipoyl)lysine <-> dihydrolipoylprotein + NAD(+) | intracellular | 1.8.1.4 | Gbem_0706 or Gbem_0704 or Gbem_0705 or Gbem_2896 or Gbem_2897 or Gbem_2898 or Gbem_2899 or Gbem_3084 or Gbem_3085 or Gbem_3086 or Gbem_3087 or Gbem_0459 or Gbem_0460 or Gbem_0461 or Gbem_2250 or Gbem_2251 or Gbem_2257 | -
acetyl-CoA:enzyme N6-(dihydrolipoyl)lysine S-acetyltransferase | dihydrolipoylprotein + acetyl-CoA(4-) <-> CoA + [Dihydrolipoyllysine-residue acetyltransferase] S-acetyldihydrolipoyllysine | intracellular | 2.3.1.12 | Gbem_0461 or Gbem_2250 or Gbem_0459 or Gbem_0460 or Gbem_0706 or Gbem_2251 or Gbem_2257 | -
Isocitrate:NAD+ oxidoreductase (decarboxylating) | NAD(+) + isocitrate(3-) <-> NADH(2-) + CO(2) + 2-oxoglutarate | intracellular | 1.1.1.286, 1.1.1.41 | Gbem_2901 | -
ATP:oxaloacetate carboxy-lyase (transphosphorylating;phosphoenolpyruvate-forming) | CO(2) + ADP + phosphoenolpyruvate <-> ATP + oxaloacetate | intracellular | 4.1.1.49 | Gbem_0733 or Gbem_0226 or Gbem_0734 or MetaCyc_GHFR_228_MONOMER or MetaCyc_GHFR_738_MONOMER or MetaCyc_GHFR_739_MONOMER | -
acetyl-CoA:oxaloacetate C-acetyltransferase (thioester-hydrolysing) | H2O + acetyl-CoA(4-) + oxaloacetate <-> H(+) + CoA + citrate | intracellular | 2.3.3.1, 2.3.3.3, 4.1.3.7 | Gbem_1652 or Gbem_3905 or Gbem_3858 or Gbem_3859 or Gbem_3861 or MetaCyc_GHFR_1695_MONOMER | -
citrate hydro-lyase (cis-aconitate-forming) | H2O + cis-aconitate(3-) <-> citrate | intracellular | 4.2.1.3, 4.2.1.4 | Gbem_1294 or Gbem_2173 or Gbem_2258 or MetaCyc_GHFR_1330_MONOMER or MetaCyc_GHFR_2223_MONOMER or MetaCyc_GHFR_2311_MONOMER | -
acetyl-CoA:oxaloacetate C-acetyltransferase [(pro-S)-carboxymethyl-forming, ADP-phosphorylating] | CoA + citrate + ATP <-> acetyl-CoA(4-) + oxaloacetate + ADP + phosphate | intracellular | 2.3.3.8, 4.1.3.6 | Gbem_1652 or Gbem_3905 or Gbem_3858 or Gbem_3859 or Gbem_3861 | -
pyruvate:ferredoxin 2-oxidoreductase (CoA-acetylating) | H(+) + CO(2) + reduced ferredoxin + acetyl-CoA(4-) <-> CoA + oxidized ferredoxin + pyruvate | intracellular | 1.2.7.-, 1.2.7.1 | Gbem_0459 or Gbem_0460 or Gbem_0461 or Gbem_0706 or Gbem_2250 or Gbem_2251 or Gbem_2257 or Gbem_2499 or Gbem_0209 or Gbem_4034 or MetaCyc_GHFR_210_MONOMER or MetaCyc_GHFR_4102_MONOMER | -
Pyruvate:carbon-dioxide ligase (ADP-forming) | pyruvate + ATP + bicarbonate <-> H(+) + oxaloacetate + ADP + phosphate | intracellular | 6.4.1.1 | Gbem_0273 or Gbem_0334 or Gbem_1454 or MetaCyc_GHFR_276_MONOMER | -
Isocitrate:NADP+ oxidoreductase | H(+) + oxalatosuccinate(3-) + NADPH <-> NADP(+) + isocitrate(3-) | intracellular | 1.1.1.42 | Gbem_2901 | -
isocitrate hydro-lyase (cis-aconitate-forming) | H2O + cis-aconitate(3-) <-> isocitrate(3-) | intracellular | 4.2.1.3 | Gbem_1294 or Gbem_2173 or Gbem_2258 | -

Genes: Gbem_0459, Gbem_0460, Gbem_2251, Gbem_2257, Gbem_2745, Gbem_2746, Gbem_0461, Gbem_0706, Gbem_2250, MetaCyc_GHFR_290_MONOMER, MetaCyc_GHFR_2303_MONOMER, MetaCyc_GHFR_2310_MONOMER, Gbem_0704, Gbem_0705, Gbem_2896, Gbem_2897, Gbem_2898, Gbem_2899, Gbem_3084, Gbem_3085, Gbem_3086, Gbem_3087, Gbem_0734, Gbem_0226, Gbem_0733, MetaCyc_GHFR_228_MONOMER, MetaCyc_GHFR_738_MONOMER, MetaCyc_GHFR_739_MONOMER, Gbem_0259, Gbem_0260, Gbem_1464, Gbem_1465, Gbem_3222, Gbem_3223, Gbem_2901, Gbem_0889, MetaCyc_GHFR_900_MONOMER, Gbem_1294, Gbem_2173, Gbem_2258, MetaCyc_GHFR_1330_MONOMER, MetaCyc_GHFR_2223_MONOMER, MetaCyc_GHFR_2311_MONOMER, Gbem_1652, Gbem_3905, Gbem_3858, Gbem_3859, Gbem_3861, MetaCyc_GHFR_1695_MONOMER, Gbem_2900, Gbem_0273, Gbem_0334, Gbem_1454, MetaCyc_GHFR_276_MONOMER, Gbem_2499, Gbem_0209, Gbem_4034, MetaCyc_GHFR_210_MONOMER, MetaCyc_GHFR_4102_MONOMER, Gbem_3332, Gbem_3333, Gbem_3334, Gbem_3597

Subsystem: Citrate cycle (TCA cycle)